Generated by homology with MetaCyc database (JunGeng/Microbiota-D3): palmitate biosynthesis II (bacteria and plants)
Organism: Streptococcus thermophilus JIM 8232
8 reactions and 2 genes.

- (R)-3-Hydroxydecanoyl-[acyl-carrier protein] => O-(S-2E-decenoylpantetheine-4'-phosphoryl)-L-serine residue + H2O in the system. (R)3-hydroxydecenoyl-[acp]-[acyl-carrier protein]hydro-lyase (trans-Delta2-decenoyl-[acyl-carrier-protein]-forming);(R)-3-hydroxydecanoyl-[acp] dehydratase;(3R)-3-hydroxydecanoyl-[acyl-carrier protein] dehydratase;3-hydroxydecanoyl-[acp] dehydrase;(3R)-3-hydroxydecanoyl-[acp] dehydratase;3-hydroxydecanoyl-[acyl-carrier-protein] dehydratase (EC 2.3.1.86, 2.3.1.85, 4.2.1.59), encoded by fabZ [WP_002885470.1].
- HMA => (2E)-Tetradecenoyl-[acp] + H2O in the system. (3R)-3-hydroxymyristoyl-[acyl-carrier protein] dehydratase;(R)-3-hydroxymyristoyl-[acp] dehydratase;(R)3-hydroxymyristoyl-[acp]-[acyl-carrier protein]hydro-lyase (trans-tetradeca-2-enoyl-[acyl-carrier-protein]-forming) (EC 2.3.1.86, 2.3.1.85, 4.2.1.59), encoded by fabZ [WP_002885470.1].
- Beta-3-hydroxybutyryl-ACPs => Crotonyl-ACPs + H2O in the system. 3-hydroxyacyl-ACP dehydratase, mitochondrial;(3R)-3-hydroxybutanoyl-[acyl-carrier-protein] dehydrase;(R)-3-hydroxybutanoyl-[acyl-carrier protein] hydro-lyase;(R)-3-hydroxybutanoyl-[acp] dehydratase;(3R)-3-hydroxybutanoyl-[acyl-carrier protein] dehydratase (EC 2.3.1.86, 2.3.1.85, 4.2.1.59), encoded by fabZ [WP_002885470.1].
- Crotonyl-ACPs + NADH + H+ => Butyryl-ACP + NAD+ in the system. crotonyl-[acyl-carrier-protein] reductase (NADH);crotonyl-[acp] reductase (EC 1.3.1.9), encoded by WP_011680780.1.
- 3-Hydroxy-octanoyl-ACPs => (2E)-Octenoyl-[acp] + H2O in the system. (R)3-hydroxyoctanoyl-[acp]-[acyl-carrier protein]hydro-lyase (trans-oct-2-enoyl-[acyl-carrier-protein]-forming);(3R)-3-hydroxyoctanoyl-[acyl-carrier protein] dehydratase;(R)-3-hydroxyoctanoyl-[acp]dehydratase;3-hydroxyoctanoyl-[acp] dehydratase;3-hydroxyoctanoyl-[acyl-carrier-protein] dehydratase (EC 2.3.1.86, 2.3.1.85, 4.2.1.59), encoded by fabZ [WP_002885470.1].
- D-3-Hydroxyhexanoyl-[acp] => (2E)-Hexenoyl-[acp] + H2O in the system. (R)-3-hydroxyhexanoyl-[acp] dehydratase;(3R)-3-hydroxyhexanoyl-[acyl-carrier protein] dehydratase;(R)3-hydroxyhexanoyl-[acp]-[acyl-carrier protein]hydro-lyase (trans-hex-2-enoyl-[acyl-carrier-protein]-forming) (EC 2.3.1.86, 2.3.1.85, 4.2.1.59), encoded by fabZ [WP_002885470.1].
- D-3-Hydroxydodecanoyl-[acp] => (2E)-Dodecenoyl-[acp] + H2O in the system. (3R)-3-hydroxydodecanoyl dehydratase;(R)-3-hydroxydodecanoyl-[acp] dehydratase;(3R)-3-hydroxydodecanoyl-[acyl-carrier protein] dehydratase;(R)3-hydroxydodecanoyl-[acp]-[acyl-carrier protein]hydro-lyase (trans-dodeca-2-enoyl-[acyl-carrier-protein]-forming) (EC 2.3.1.86, 2.3.1.85, 4.2.1.59), encoded by fabZ [WP_002885470.1].
- O-(S-3R-hydroxyhexadecanoylpantetheine-4'-phosphoryl)-L-serine residue => (2E)-Hexadecenoyl-[acp] + H2O in the system. (R)-3-hydroxypalmitoyl-ACP dehydratase;3-hydroxypalmitoyl-[acp] dehydratase;(3R)-3-hydroxypalmitoyl-[acyl-carrier protein] dehydratase (EC 2.3.1.86, 2.3.1.85, 4.2.1.59), encoded by fabZ [WP_002885470.1]. PMID 4881058.

Genes: fabZ, WP_011680780.1